Bifidobacterium_bifidum (ChildrenGutMicrobialGEMs): Peptidoglycan biosynthesis
Organism: Bifidobacterium bifidum
6 reactions.

reaction | equation | compartment | EC | gene rule | PMID
rxn03901: Undecaprenyl-diphosphate phosphohydrolase | H2O + Bactoprenyl diphosphate => H+ + Phosphate + Undecaprenylphosphate | cyrosol | 3.6.1.27 | - | -
rxn03904: UDPMurAc(oyl-L-Ala-D-gamma-Glu-L-Lys-D-Ala-D-Ala):undecaprenyl- | UDP-N-acetylmuramoyl-L-alanyl-D-glutamyl-6-carboxy-L-lysyl-D-alanyl- D-alanine + Undecaprenylphosphate <=> UMP + Undecaprenyl-diphospho-N-acetylmuramoyl-L-alanyl-D-glutamyl-meso-2-6-diaminopimeloyl-D-alanyl-D-alanine | cyrosol | 2.7.8.13 | - | -
rxn03903: UDPMurAc(oyl-L-Ala-D-gamma-Glu-L-Lys-D-Ala-D-Ala):undecaprenyl- | Undecaprenylphosphate + UDPMurAc(oyl-L-Ala-D-gamma-Glu-L-Lys-D-Ala-D-Ala) <=> UMP + MurAc(oyl-L-Ala-D-gamma-Glu-L-Lys-D-Ala-D-Ala)-diphospho- undecaprenol | cyrosol | 2.7.8.13 | - | -
rxn03933: UDP-N-acetylglucosamine-N-acetylmuramyl-(pentapeptide)pyrophosphoryl-undecaprenol N-acetylglucosamine transferase | UDP-N-acetylglucosamine + MurAc(oyl-L-Ala-D-gamma-Glu-L-Lys-D-Ala-D-Ala)-diphospho- undecaprenol <=> UDP + Undecaprenyl-diphospho-N-acetylmuramoyl-(N-acetylglucosamine)-L-alanyl-gamma-D-glutamyl-L-lysyl-D-alanyl-D-alanine | cyrosol | 2.4.1.227 | - | -
rxn03407: Undecaprenyl-diphospho-N-acetylmuramoyl-(N-acetylglucosamine)- | ATP + NH3 + Undecaprenyl-diphospho-N-acetylmuramoyl-(N-acetylglucosamine)-L-alanyl-gamma-D-glutamyl-L-lysyl-D-alanyl-D-alanine => H+ + ADP + Phosphate + Undecaprenyl-diphospho-N-acetylmuramoyl-(N-acetylglucosamine)-L-alanyl-D-isoglutaminyl-L-lysyl-D-alanyl-D-alanine | cyrosol | 6.3.1.2 | - | -
rxn03408: UDP-N-acetylglucosamine-N-acetylmuramyl-(pentapeptide)pyrophosphoryl-undecaprenol N-acetylglucosamine transferase | UDP-N-acetylglucosamine + Undecaprenyl-diphospho-N-acetylmuramoyl-L-alanyl-D-glutamyl-meso-2-6-diaminopimeloyl-D-alanyl-D-alanine <=> Undecaprenyl-diphospho-N-acetylmuramoyl--N-acetylglucosamine-L-ala-D-glu-meso-2-6-diaminopimeloyl-D-ala-D-ala + UDP | cyrosol | 2.4.1.227 | - | -